One subsystem of bin91.mdl (vicru93/Community-scale-metabolic-modelling-in-AD), a genome-scale metabolic model of an organism or community that the file does not name: 8 reactions and 8 genes.
The model file names no subsystems; reactions are grouped by the subsystem or pathway that their identifiers have in BiGG, VMH, KEGG or MetaCyc, so a group may be only a fragment of its pathway.

reaction | equation | compartment | EC | gene rule | PMID
L-Tyrosine:2-oxoglutarate aminotransferase | 2-Oxoglutarate + L-Tyrosine <-> L-Glutamate + p-hydroxyphenylpyruvate | cytosol | 2.6.1.5, 2.6.1.1, 2.6.1.57, 2.6.1.9 | (bin91.fa_assembly.RAST.CDS.2190_mRNA and bin91.fa_assembly.RAST.CDS.1901 and bin91.fa_assembly.RAST.CDS.2190 and bin91.fa_assembly.RAST.CDS.1901_mRNA) or (bin91.fa_assembly.RAST.CDS.2298_mRNA and bin91.fa_assembly.RAST.CDS.2298) or (bin91.fa_assembly.RAST.CDS.354_mRNA and bin91.fa_assembly.RAST.CDS.354) | -
chorismate pyruvate-lyase (4-hydroxybenzoate-forming) | Chorismate -> 4-Hydroxybenzoate + Pyruvate | cytosol | 4.1.3.40 | - | -
all-trans-octaprenyl-diphosphate:4-hydroxybenzoate 3-octaprenyltransferase | 4-Hydroxybenzoate + Farnesylfarnesylgeraniol -> 3-Octaprenyl-4-hydroxybenzoate + PPi + H+ | cytosol | 2.5.1.-, 2.5.1.39 | - | -
3-octaprenyl-4-hydroxybenzoate carboxy-lyase | H+ + 3-Octaprenyl-4-hydroxybenzoate -> CO2 + 2-Octaprenylphenol | cytosol | 4.1.1.- | - | -
Chorismate hydroxymutase | Chorismate -> Isochorismate | cytosol | 5.4.4.2, 5.4.99.6 | - | -
(1R,6R)-6-hydroxy-2-succinylcyclohexa-2,4-diene-1-carboxylate hydrolyase (2-succinylbenzoate-forming) | SHCHC -> H2O + Succinylbenzoate | cytosol | 4.2.1.113 | - | -
O-Succinylbenzoate:CoA ligase (AMP-forming) | Succinylbenzoate + ATP + CoA -> PPi + AMP + H+ + Succinylbenzoyl-CoA | cytosol | 6.2.1.26 | - | -
S-adenosyl-L-methionine:3-(all-trans-octaprenyl)benzene-1,2-diol 2-O-methyltransferase | S-Adenosyl-L-methionine + 2-Octaprenyl-6-hydroxyphenol -> S-Adenosyl-homocysteine + H+ + 2-Octaprenyl-6-methoxyphenol | cytosol | 2.1.1.222 | - | -

Subsystem: Ubiquinone and other terpenoid-quinone biosynthesis